Nitrogen metabolism in an organism or community that the file does not name
Subsystem of iSynCJ816 (hongzhonglu/AlphaGEM), a genome-scale metabolic model of an organism or community that the file does not name. It holds 5 reactions and 5 genes.
The model file names no subsystems; reactions are grouped by the subsystem or pathway that their identifiers have in BiGG, VMH, KEGG or MetaCyc, so a group may be only a fragment of its pathway.

1. Ferredoxin-nitrate reductase, EC 1.7.7.2
   2 Reduced ferredoxin + 2 H+ + Nitrate → 2 Oxidized ferredoxin + H2O + Nitrite  (cytosol)
   Genes: SGL_RS06575

2. L-glutamate ferredoxin oxidoreductase, EC 1.4.7.1
   2-Oxoglutarate + 2 Reduced ferredoxin + L-Glutamine + 2 H+ → 2 Oxidized ferredoxin + 2 L-Glutamate  (cytosol)
   Genes: SGL_RS17380

3. Cyanate lyase
   Cyanate + H+ + Bicarbonate → Carbamate + CO2  (cytosol)
   Genes: SYNPCC7942_RS10665

4. Nitrite reductase (ferredoxin)
   2 Reduced ferredoxin + 2 H+ + Nitrate → 2 Oxidized ferredoxin + H2O + Nitrite  (cytosol)
   Genes: SYNPCC7942_RS06330

5. Nitrite reductase (ferredoxin)
   Nitrite + 6 Reduced ferredoxin + 8 H+ → 6 Oxidized ferredoxin + 2 H2O + Ammonium  (cytosol)
   Genes: SYNPCC7942_RS06355